One subsystem of AGORA2 Acinetobacter pittii ANC 4052, a genome-scale metabolic model of Acinetobacter pittii ANC 4052, version 2.01: 20 reactions and 21 genes.

- L-aspartate + H2O + O2 => Hydrogen peroxide + Ammonium + Oxaloacetate in the cytosol. L-aspartate oxidase (EC 1.4.3.16), encoded by g.31207.CDS.3513. MetaNetX MNXR81763.
- L-aspartate + O2 => Hydrogen peroxide + H+ + Iminoaspartate in the cytosol. L-aspartate oxidase (EC 1.4.3.16), encoded by 1217689.3.3532.peg. MetaNetX MNXR81767.
- Dihydroxyacetone phosphate + Iminoaspartate => 2 H2O + phosphate + quinolinate(2-) in the cytosol. quinolinate synthase (EC 4.1.99.-), encoded by 1217689.3.1529.peg. MetaNetX MNXR84092.
- 2 H+ + 5-Phospho-alpha-D-ribose 1-diphosphate + quinolinate(2-) => CO2 + Nicotinate D-ribonucleotide + Diphosphate in the cytosol. Nicotinate-Nucleotide Diphosphorylase (Carboxylating) (EC 2.4.2.19), encoded by 1217689.3.940.peg. Rhea 12736; KEGG R03348; MetaNetX MNXR101980.
- ATP + H+ + Nicotinate D-ribonucleotide => Deamino-NAD+ + Diphosphate in the cytosol. Nicotinate-Nucleotide Adenylyltransferase (EC 2.7.7.1, 2.7.7.18), encoded by 1217689.3.3555_6.peg. Rhea 22863; KEGG R03005; MetaNetX MNXR101978.
- ATP + Deamino-NAD+ + Ammonium => AMP + H+ + NAD+ + Diphosphate in the cytosol. NAD synthase (nh3) (EC 6.3.1.5, 6.3.5.1), encoded by 1217689.3.1668.peg. Rhea 21191; KEGG R00189; MetaNetX MNXR101897.
- ATP + Deamino-NAD+ + L-glutamine + H2O => AMP + L-glutamate + H+ + NAD+ + Diphosphate in the cytosol. NAD Synthase (Glutamine-Hydrolysing) (EC 6.3.5.1), encoded by g.31207.CDS.1540. Rhea 24387; KEGG R00257; MetaNetX MNXR97678.
- 5,6-Dimethylbenzimidazole + Nicotinate D-ribonucleotide => N1-(5-Phospho-alpha-D-ribosyl)-5,6-dimethylbenzimidazole + H+ + Nicotinate in the cytosol. Nicotinate-nucleotide dimethylbenzimidazole phosphoribosyltransferase (EC 2.4.2.21), encoded by g.31207.CDS.2179. MetaNetX MNXR3837.
- H+ + Nicotinate + 5-Phospho-alpha-D-ribose 1-diphosphate => Nicotinate D-ribonucleotide + Diphosphate in the cytosol. NAPRTase (EC 2.4.2.11), encoded by g.31207.CDS.96. MetaNetX MNXR101910.
- H2O + Nicotinate D-ribonucleotide => Nicotinate D-ribonucleoside + phosphate in the cytosol. Nicotinate D-Ribonucleotide Phosphohydrolase (EC 3.1.3.-, 3.1.3.5), encoded by g.31207.CDS.2422. Rhea 30938; KEGG R03346; MetaNetX MNXR102027.
- H+ + Nicotinate + alpha-D-Ribose 1-phosphate <=> Nicotinate D-ribonucleoside + phosphate in the cytosol. nucleotide phosphatase (EC 2.4.2.1), encoded by g.31207.CDS.802. MetaNetX MNXR3856.
- L-aspartate + FMN => Reduced FMN + H+ + Iminoaspartate in the cytosol. L-aspartate oxidase (EC 1.4.3.16), encoded by 1217689.3.peg.3532.
- ATP + NAD+ => ADP + H+ + NADP+ in the cytosol. NAD Kinase (EC 2.7.1.23), encoded by g.31207.CDS.3639. Rhea 18632; KEGG R00104; MetaNetX MNXR101882.
- dTTP + NAD+ => dTDP + H+ + NADP+ in the cytosol. NAD kinase (dTTP) (EC 2.7.1.23), encoded by g.31207.CDS.3639. MetaNetX MNXR94325.
- NAD+ + NADPH <=> NADH + NADP+ in the cytosol. NAD(P) transhydrogenase (B-specific) (EC 1.6.1.1), encoded by g.31207.CDS.3648 or (g.31207.CDS.1320 or g.31207.CDS.1550) or g.31207.CDS.976. MetaNetX MNXR3771.
- ATP + H+ + NMN => NAD+ + Diphosphate in the cytosol. nicotinamide-nucleotide adenylyltransferase (EC 2.7.7.1, 2.7.7.18), encoded by g.31207.CDS.3064. Rhea 21363; KEGG R00137; MetaNetX MNXR95841.
- ADP + H+ + NMN => ATP + N-Ribosylnicotinamide in the cytosol. NMN phosphatase (EC 3.1.3.2), encoded by g.31207.CDS.974. MetaNetX MNXR4644.
- phosphate + N-Ribosylnicotinamide <=> H+ + Nicotinamide + alpha-D-Ribose 1-phosphate in the cytosol. Purine-Nucleoside Phosphorylase (EC 2.4.2.-, 2.4.2.1), encoded by g.31207.CDS.802. KEGG R02294; MetaNetX MNXR103048.
- H+ + Nicotinamide + 5-Phospho-alpha-D-ribose 1-diphosphate => NMN + Diphosphate in the cytosol. Nicotinamide Ribotide (NMN) Synthetase (EC 2.4.2.12), encoded by g.31207.CDS.2313. Rhea 16152; KEGG R01271; MetaNetX MNXR101911.
- H2O + Nicotinamide => Nicotinate + Ammonium in the cytosol. nicotinamidase (EC 3.5.1.19), encoded by g.31207.CDS.355. MetaNetX MNXR83458.

Genes: g.31207.CDS.3513, 1217689.3.3532.peg, 1217689.3.peg.3532, g.31207.CDS.3639, 1217689.3.1668.peg, g.31207.CDS.1540, g.31207.CDS.96, g.31207.CDS.3064, g.31207.CDS.974, g.31207.CDS.2313, g.31207.CDS.355, 1217689.3.3555_6.peg, g.31207.CDS.2179, 1217689.3.940.peg, g.31207.CDS.802, g.31207.CDS.2422, 1217689.3.1529.peg, g.31207.CDS.3648, g.31207.CDS.1320, g.31207.CDS.1550, g.31207.CDS.976

Subsystem: NAD metabolism